Heme synthesis in Listeria grayi DSM 20601
Subsystem of AGORA 1.03 Listeria grayi DSM 20601, a genome-scale metabolic model of Listeria grayi DSM 20601. It holds 10 reactions and 11 genes.

- L-Glutamate 1-semialdehyde <=> 5-Amino-4-oxopentanoate in the cytosol. glutamate-1-semialdehyde aminotransferase (EC 5.4.3.8), encoded by 525367.9.peg.2386 or 525367.9.peg.332.
- 2 5-Amino-4-oxopentanoate => 2 H2O + H+ + Porphobilinogen in the cytosol. Porphobilinogen Synthase (EC 4.2.1.24), encoded by 525367.9.peg.331.
- H2O + 4 Porphobilinogen => Hydroxymethylbilane + 4 Ammonium in the cytosol. Hydroxymethylbilane Synthase (EC 2.5.1.61, 4.3.1.8), encoded by 525367.9.peg.329.
- Hydroxymethylbilane => H2O + Uroporphyrinogen III in the cytosol. Uroporphyrinogen-Iii Synthase (EC 4.2.1.75), encoded by 525367.9.peg.1561 or 525367.9.peg.330.
- 4 H+ + Uroporphyrinogen III => 4 CO2 + Coproporphyrinogen III in the cytosol. Uroporphyrinogen Decarboxylase (Uroporphyrinogen Iii) (EC 4.1.1.37), encoded by 525367.9.peg.709.
- Coproporphyrinogen III + 2 H+ + O2 => 2 CO2 + 2 H2O + Protoporphyrinogen IX in the cytosol. Coproporphyrinogen Oxidase (O2 Required) (EC 1.3.3.3), encoded by 525367.9.peg.425.
- 3 O2 + 2 Protoporphyrinogen IX => 6 H2O + 2 Protoporphyrin in the cytosol. protoporphyrin hydrolase, encoded by 525367.9.peg.909.
- Fe2+ + Protoporphyrin => 2 H+ + Protoheme in the cytosol. Ferrochelatase, Cytosol, encoded by 525367.9.peg.710.
- Farnesyl diphosphate + H2O + Protoheme => Heme O + Diphosphate in the cytosol. Heme O synthase (EC 2.5.1.-), encoded by 525367.9.peg.1614.
- UroporphyrinogenI + 4 H+ => 4 CO2 + Coproporphyrinogen I in the cytosol. uroporphyrinogen decarboxylase (uroporphyrinogen I), encoded by 525367.9.peg.709.

Genes: 525367.9.peg.425, 525367.9.peg.710, 525367.9.peg.2386, 525367.9.peg.332, 525367.9.peg.1614, 525367.9.peg.329, 525367.9.peg.331, 525367.9.peg.909, 525367.9.peg.1561, 525367.9.peg.330, 525367.9.peg.709